A KEGG organism pathway
Organism: Galdieria sulphuraria (Eukaryotes > Plants > Red algae > Bangiophyceae)
Genes are placed on KEGG's reference pathway by orthology. The organism may not use every step.

Reaction sequence 1:
Step 1: alpha-D-Glucose => alpha-D-Glucose 6-phosphate. ATP + alpha-D-Glucose <=> ADP + alpha-D-Glucose 6-phosphate (R01786, EC 2.7.1.2). Catalysed by glucokinase: Gasu_04750.
Step 2: alpha-D-Glucose 6-phosphate => D-Glucose 1-phosphate. D-Glucose 1-phosphate <=> alpha-D-Glucose 6-phosphate (R00959, EC 5.4.2.2). Catalysed by phosphoglucomutase: Gasu_08170, Gasu_46280; phosphoglucomutase / phosphopentomutase: Gasu_28550.
Step 3: D-Glucose 1-phosphate => UDP-glucose. UTP + D-Glucose 1-phosphate <=> Diphosphate + UDP-glucose (R00289, EC 2.7.7.9). Catalysed by UTP--glucose-1-phosphate uridylyltransferase: Gasu_00860.

Reaction sequence 2:
Step 1: UDP-glucose => UDP-4-dehydro-6-deoxy-D-glucose. UDP-glucose <=> UDP-4-dehydro-6-deoxy-D-glucose + H2O (R00293, EC 4.2.1.76). Catalysed by UDP-glucose 4,6-dehydratase: Gasu_16330, Gasu_48500.
Step 2: UDP-4-dehydro-6-deoxy-D-glucose <=> UDP-4-keto-rhamnose (R08704, EC 1.1.1.-, 5.1.3.-). Catalysed by 3,5-epimerase/4-reductase: Gasu_16320.
Step 3: UDP-4-keto-rhamnose => UDP-L-rhamnose. UDP-4-keto-rhamnose + NADPH + H+ <=> UDP-L-rhamnose + NADP+ (R08705, EC 1.1.1.-). Catalysed by 3,5-epimerase/4-reductase: Gasu_16320.

Reaction sequence 3:
Step 1: D-Fructose 6-phosphate <=> D-Mannose 6-phosphate. D-Mannose 6-phosphate <=> D-Fructose 6-phosphate (R00772, EC 5.3.1.8). Catalysed by mannose-6-phosphate isomerase: Gasu_38450.
Step 2: D-Mannose 6-phosphate <=> D-Mannose 1-phosphate (R01818, EC 5.4.2.8). Catalysed by phosphomannomutase: Gasu_47860.
Step 3: D-Mannose 1-phosphate => GDP-mannose. GTP + D-Mannose 1-phosphate <=> Diphosphate + GDP-mannose (R00885, EC 2.7.7.13). Catalysed by mannose-1-phosphate guanylyltransferase: Gasu_21890, Gasu_27870.

Reaction sequence 4:
Step 1: alpha-D-Galactose => alpha-D-Galactose 1-phosphate. ATP + alpha-D-Galactose <=> ADP + alpha-D-Galactose 1-phosphate (R01092, EC 2.7.1.6). Catalysed by galactokinase: Gasu_09360.
Step 2: alpha-D-Galactose 1-phosphate => UDP-alpha-D-galactose. UDP-glucose + alpha-D-Galactose 1-phosphate <=> D-Glucose 1-phosphate + UDP-alpha-D-galactose (R00955, EC 2.7.7.12). Catalysed by UDPglucose--hexose-1-phosphate uridylyltransferase: Gasu_52840.

Reaction sequence 5:
Step 1: UDP-glucose => UDP-glucuronate. UDP-glucose + H2O + 2 NAD+ <=> UDP-glucuronate + 2 NADH + 2 H+ (R00286, EC 1.1.1.22). Catalysed by UDPglucose 6-dehydrogenase: Gasu_18430, Gasu_50150, Gasu_58190.
Step 2: UDP-glucuronate <=> UDP-D-galacturonate (R01385, EC 5.1.3.6). Catalysed by UDP-glucuronate 4-epimerase: Gasu_34330.

Reaction sequence 6 (genes listed for only part of it):
Step 1: D-Fructose 6-phosphate => D-Glucosamine 6-phosphate. L-Glutamine + D-Fructose 6-phosphate <=> L-Glutamate + D-Glucosamine 6-phosphate (R00768, EC 2.6.1.16). Catalysed by glutamine---fructose-6-phosphate transaminase (isomerizing): Gasu_04660.
Step 2: D-Glucosamine 6-phosphate => N-Acetyl-D-glucosamine 6-phosphate. Acetyl-CoA + D-Glucosamine 6-phosphate <=> CoA + N-Acetyl-D-glucosamine 6-phosphate (R02058, EC 2.3.1.4). Catalysed by glucosamine-phosphate N-acetyltransferase: Gasu_43710.
Step 3: N-Acetyl-D-glucosamine 6-phosphate <=> N-Acetyl-alpha-D-glucosamine 1-phosphate (R08193, EC 5.4.2.3). Catalysed by phosphoacetylglucosamine mutase: Gasu_42510.
Step 4: N-Acetyl-alpha-D-glucosamine 1-phosphate => UDP-N-acetyl-alpha-D-glucosamine. Reaction R00416. No gene is listed for this step.

Further reactions:
- UDP-glucuronate => UDP-D-xylose. UDP-glucuronate <=> UDP-D-xylose + CO2 (R01384, EC 4.1.1.35). Catalysed by UDP-glucuronate decarboxylase: Gasu_46450, Gasu_59080.
- D-Glucuronate => D-Glucuronate 1-phosphate. ATP + D-Glucuronate <=> ADP + D-Glucuronate 1-phosphate (R01476, EC 2.7.1.43). Catalysed by glucuronokinase: Gasu_33990.
- UDP-glucose <=> UDP-alpha-D-galactose (R00291, EC 5.1.3.2). Catalysed by UDP-glucose 4-epimerase: Gasu_12030.
- GDP-mannose <=> GDP-L-galactose (R00889, EC 5.1.3.18). Catalysed by GDP-D-mannose 3', 5'-epimerase: Gasu_54810.
- GDP-mannose <=> GDP-L-gulose (R07672, EC 5.1.3.18). Catalysed by GDP-D-mannose 3', 5'-epimerase: Gasu_54810.
- alpha-D-Glucose 6-phosphate <=> D-Fructose 6-phosphate (R13199, EC 5.3.1.9). Catalysed by glucose-6-phosphate isomerase: Gasu_20100, Gasu_55050.
- UDP-glucose => UDP-6-sulfoquinovose. UDP-glucose + Sulfite <=> UDP-6-sulfoquinovose + H2O (R05775, EC 3.13.1.1). Catalysed by UDP-sulfoquinovose synthase: Gasu_35090.
- D-Fructose => D-Fructose 6-phosphate. ATP + D-Fructose <=> ADP + D-Fructose 6-phosphate (R00760, EC 2.7.1.4). Catalysed by fructokinase: Gasu_01610.

Name of this pathway: Biosynthesis of nucleotide sugars - Galdieria sulphuraria
KEGG pathway gsl01250
Class: Pathway map

Modules complete in this genome:
- UDP-Glc biosynthesis, Glc => UDP-Glc (M00549)
- UDP-Gal biosynthesis, Gal => UDP-Gal (M00554)
- UDP-GlcA/GalA biosynthesis, UDP-Glc => UDP-GlcA => UDP-GalA (M00999)
- UDP-L-Rha biosynthesis, UDP-Glc => UDP-L-Rha (M01021)
- GDP-Man biosynthesis, Fru-6P => GDP-Man (M01000)
